P1_D9 (Mvgnu/glyclact): Carbohydrates and related molecules
Organism: an organism or community that the file does not name
4 reactions and 2 genes.
The model file names no subsystems; reactions are grouped by the subsystem or pathway that their identifiers have in BiGG, VMH, KEGG or MetaCyc, so a group may be only a fragment of its pathway.

1. Aldehyde dehydrogenase  aminoacetaldehyde  NAD
   Aminoacetaldehyde C2H5NO + H2O + NAD+ => Glycine + 2 H+ + NADH  (cytosol)

2. Beta glucosidase  cellobiose, EC 3.2.1.21, 3.2.1.74
   Cellobiose + H2O => 2 D-Glucose  (extracellular space)
   Genes: CLLMHNFB_01917

3. Gluconokinase, EC 2.7.1.12
   ATP + D Gluconate <=> 6-Phospho-D-gluconate + ADP + H+  (cytosol)

4. Salicin 6 phosphate glucohydrolase, EC 3.2.1.86
   H2O + Salicin 6-phosphate => 2 Hydroxymethyl phenol + D-Glucose 6-phosphate  (cytosol)
   Genes: CLLMHNFB_01439